akk_GCF_018847135.1 (Zhangjyfree/fast-mic-manuscript): L-leucine degradation V (oxidative Stickland reaction)
Organism: an organism or community that the file does not name
3 reactions.

1. L-Leucine:2-oxoglutarate aminotransferase, EC 2.6.1.42
   2-Oxoglutarate + L-Leucine <=> L-Glutamate + 4MOP  (cytosol)

2. L-Valine:2-oxoglutarate aminotransferase, EC 2.6.1.42
   2-Oxoglutarate + L-Valine <=> L-Glutamate + 3-Methyl-2-oxobutanoate  (cytosol)

3. L-Isoleucine:2-oxoglutarate aminotransferase, EC 2.6.1.42
   2-Oxoglutarate + L-Isoleucine <=> L-Glutamate + 3MOP  (cytosol)